Reactions with no subsystem in an organism or community that the file does not name
Subsystem of bin.5.strict (franciscozorrilla/metaGEM), a genome-scale metabolic model of an organism or community that the file does not name. It holds 9 reactions and 5 genes.

- NADP+ + Butanol => Butanal + H+ + NADPH in the cytosol. Alcohol dehydrogenase (butanol) NADP depnedent (EC 1.1.1, 1.1.1.-, 1.1.1.1), encoded by NODE_47_length_13122_cov_3_767506.
- L-Cysteine + H+ + NADPH => L-Alanine + Hydrogen sulfide + NADP+ in the cytosol. Cysteine lyase (nadph), encoded by NODE_236_length_957_cov_3_130820.
- 0.000215957 10-Formyltetrahydrofolate + 0.497466 L-Alanine + 0.000215957 S-Adenosyl-L-methionine + 0.286451 L-Arginine + 0.233442 L-Asparagine + 0.233442 L-Aspartate + 52.4155 ATP + 0.00504062 Calcium + 0.00504062 Chloride + 0.000557809 CoA + 9.68419e-05 Co2+ + 0.129292 CTP + 0.000686609 Cu2+ + 0.0886878 L-Cysteine + 0.0253397 DATP + 0.0261638 DCTP + 0.0261638 DGTP + 0.0253397 DTTP + 0.000215957 FAD + 0.00650293 Fe2+ + 0.00756142 Fe3+ + 0.254849 L-Glutamine + 0.254849 L-Glutamate + 0.59329 Glycine + 0.208303 GTP + 47.0666 H2O + 0.0917461 L-Histidine + 0.281354 L-Isoleucine + 0.189029 Potassium + 0.436303 L-Leucine + 0.332324 L-Lysine + 0.148832 L-Methionine + 0.00840103 Magnesium + 0.000215957 5,10-Methylenetetrahydrofolate + 0.000669178 Mn2+ + 9.68419e-05 Menaquinol 8 + 0.00177318 NAD+ + 0.000432883 NADP+ + 0.179414 L-Phenylalanine + 0.214074 L-Proline + 0.000215957 Pyridoxal 5'-phosphate + 0.000215957 Riboflavin + 0.208977 L-Serine + 0.004201 Sulfate + 0.000215957 5,6,7,8-Tetrahydrofolate + 0.000215957 Thiamine diphosphate + 0.245675 L-Threonine + 0.0550478 L-Tryptophan + 0.133541 L-Tyrosine + 0.0968419 Undecaprenyl-diphospho-N-acetylmuramoyl-(N-acetylglucosamine)-L-ala-D-glu-meso-2,6-diaminopimeloyl-D-ala-D-ala + 0.139553 UTP + 0.409798 L-Valine + 0.000330231 Zinc => 52.2462 ADP + 52.2462 H+ + 52.242 Phosphate + 0.749462 Diphosphate in the cytosol. Biomass reaction, no gene assigned.
- CTP + 3-Deoxy-D-manno-2-octulosonate => CMP-3-deoxy-D-manno-octulosonate + Diphosphate in the cytosol. KDOCT (EC 2.7.7.38), no gene assigned.
- Nicotinate D-ribonucleotide + Diphosphate <=> H+ + Nicotinate + 5-Phospho-alpha-D-ribose 1-diphosphate in the cytosol. Nicotinate phosphoribosyltransferase, no gene assigned.
- D-Glucosamine 6-phosphate => D-Glucosamine 1-phosphate in the cytosol. Phosphoglucosamine mutase (EC 5.4.2.10), no gene assigned.
- 3-Phospho-D-glycerate <=> D-Glycerate 2-phosphate in the cytosol. Phosphoglycerate mutase (EC 5.4.2.12), encoded by NODE_5_length_38376_cov_4_575115.
- H+ + NADH + 2 NADP+ + Ferredoxin (reduced form 4:2) => NAD+ + 2 NADPH + Ferredoxin (oxidized form 4:2) in the cytosol. Ferredoxin : nadp reductase, encoded by NODE_49_length_13046_cov_4_356785.
- CoA + Pyruvate + Ferredoxin (oxidized form 4:2) <=> Acetyl-CoA + CO2 + H+ + Ferredoxin (reduced form 4:2) in the cytosol. Pyruvate synthase, encoded by NODE_85_length_7821_cov_4_247360.

Genes: NODE_47_length_13122_cov_3_767506, NODE_236_length_957_cov_3_130820, NODE_49_length_13046_cov_4_356785, NODE_5_length_38376_cov_4_575115, NODE_85_length_7821_cov_4_247360